# Pantothenate and CoA biosynthesis - Neisseria meningitidis M04-240196 (serogroup B)
KEGG pathway nmq00770
Organism: Neisseria meningitidis M04-240196 (serogroup B) (Prokaryotes > Bacteria > Betaproteobacteria > Neisseria)
Projected from a reference pathway through KEGG orthologs, so not all of it need apply to this organism.
Class: Metabolism > Metabolism of cofactors and vitamins

Coenzyme A biosynthesis, pantothenate => CoA (module M00120, complete in this genome)
1. Pantothenate => D-4'-Phosphopantothenate. ATP + Pantothenate <=> ADP + D-4'-Phosphopantothenate (R03018, EC 2.7.1.33). Catalysed by biotin---[acetyl-CoA-carboxylase] ligase / type III pantothenate kinase: NMBM04240196_2015.
2. D-4'-Phosphopantothenate => (R)-4'-Phosphopantothenoyl-L-cysteine. CTP + D-4'-Phosphopantothenate + L-Cysteine <=> CMP + Diphosphate + (R)-4'-Phosphopantothenoyl-L-cysteine (R04231, EC 6.3.2.5). Catalysed by phosphopantothenoylcysteine decarboxylase / phosphopantothenate---cysteine ligase: coaBC (NMBM04240196_0573).
3. (R)-4'-Phosphopantothenoyl-L-cysteine => Pantetheine 4'-phosphate. (R)-4'-Phosphopantothenoyl-L-cysteine <=> Pantetheine 4'-phosphate + CO2 (R03269, EC 4.1.1.36). Catalysed by phosphopantothenoylcysteine decarboxylase / phosphopantothenate---cysteine ligase: coaBC.
4. Pantetheine 4'-phosphate <=> Dephospho-CoA. ATP + Pantetheine 4'-phosphate <=> Diphosphate + Dephospho-CoA (R03035, EC 2.7.7.3). Catalysed by pantetheine-phosphate adenylyltransferase: coaD (NMBM04240196_1961).
5. Dephospho-CoA => CoA. ATP + Dephospho-CoA <=> ADP + CoA (R00130, EC 2.7.1.24). Catalysed by dephospho-CoA kinase: coaE (NMBM04240196_0339).

Pantothenate biosynthesis, valine/L-aspartate => pantothenate (module M00119, partly present)
1. L-Valine <=> 3-Methyl-2-oxobutanoic acid. L-Valine + 2-Oxoglutarate <=> 3-Methyl-2-oxobutanoic acid + L-Glutamate (R01214, EC 2.6.1.42). Catalysed by branched-chain amino acid aminotransferase: ilvE (NMBM04240196_0345).
2. 3-Methyl-2-oxobutanoic acid => 2-Dehydropantoate. 5,10-Methylenetetrahydrofolate + 3-Methyl-2-oxobutanoic acid + H2O <=> Tetrahydrofolate + 2-Dehydropantoate (R01226, EC 2.1.2.11). Catalysed by 3-methyl-2-oxobutanoate hydroxymethyltransferase: panB (NMBM04240196_1294).
3. 2-Dehydropantoate <=> (R)-Pantoate. Reaction R02472. No gene is listed for this step.
4. New starting compound: L-Aspartate => beta-Alanine. L-Aspartate <=> beta-Alanine + CO2 (R00489, EC 4.1.1.11). Catalysed by aspartate 1-decarboxylase: panD (NMBM04240196_0919).
5. (R)-Pantoate + beta-Alanine => Pantothenate. ATP + (R)-Pantoate + beta-Alanine <=> AMP + Diphosphate + Pantothenate (R02473, EC 6.3.2.1). Catalysed by pantoate--beta-alanine ligase: panC (NMBM04240196_1293).

Further reactions
* CoA + Apo-[acyl-carrier protein] => Acyl-carrier protein + Adenosine 3',5'-bisphosphate. CoA + Apo-[acyl-carrier protein] <=> Adenosine 3',5'-bisphosphate + Acyl-carrier protein (R01625, EC 2.7.8.7). Catalysed by holo-[acyl-carrier protein] synthase: acpS (NMBM04240196_0458).
* Pyruvate => (S)-2-Acetolactate. (S)-2-Acetolactate + CO2 <=> 2 Pyruvate (R00226, EC 2.2.1.6). Catalysed by acetolactate synthase I/II/III large subunit: ilvB (NMBM04240196_0652); acetolactate synthase I/III small subunit: ilvN (NMBM04240196_0653).
* (S)-2-Acetolactate => (R)-2,3-Dihydroxy-3-methylbutanoate. (R)-2,3-Dihydroxy-3-methylbutanoate + NADP+ <=> (S)-2-Acetolactate + NADPH + H+ (R04439, EC 1.1.1.86). Catalysed by ketol-acid reductoisomerase: ilvC (NMBM04240196_0655).
* (R)-2,3-Dihydroxy-3-methylbutanoate => 3-Methyl-2-oxobutanoic acid. (R)-2,3-Dihydroxy-3-methylbutanoate <=> 3-Methyl-2-oxobutanoic acid + H2O (R04441, EC 4.2.1.9). Catalysed by dihydroxy-acid dehydratase: ilvD (NMBM04240196_1013).
* Pantetheine => Pantetheine 4'-phosphate. ATP + Pantetheine <=> ADP + Pantetheine 4'-phosphate (R02971, EC 2.7.1.33). Catalysed by biotin---[acetyl-CoA-carboxylase] ligase / type III pantothenate kinase: NMBM04240196_2015.
* N-((R)-Pantothenoyl)-L-cysteine => (R)-4'-Phosphopantothenoyl-L-cysteine. ATP + N-((R)-Pantothenoyl)-L-cysteine <=> ADP + (R)-4'-Phosphopantothenoyl-L-cysteine (R04391, EC 2.7.1.33). Catalysed by biotin---[acetyl-CoA-carboxylase] ligase / type III pantothenate kinase: NMBM04240196_2015.

Modules complete in this genome
* Valine/isoleucine biosynthesis, pyruvate => valine / 2-oxobutanoate => isoleucine (M00019)
* Coenzyme A biosynthesis, pantothenate => CoA (M00120)
